Amino Acid Metabolism in an organism or community that the file does not name
Subsystem of 161 (emmaatlls/git_repository_emma), a genome-scale metabolic model of an organism or community that the file does not name. It holds 29 reactions and 6 genes.
The model file names no subsystems; reactions are grouped by the subsystem or pathway that their identifiers have in BiGG, VMH, KEGG or MetaCyc, so a group may be only a fragment of its pathway.

- (S)-2-Acetolactate + Thiamine diphosphate <-> Hydroxy ethyl Thiamin diphosphate + Pyruvate in the cytosol. Acetolactate synthase (EC 2.2.1.6), encoded by JKJGDJ_01715.
- Gly asn L + H2O <-> L-Asparagine + Glycine in the cytosol. Aminopeptidase, encoded by JKJGDJ_03846.
- Gly asp L + H2O <-> L-Aspartate + Glycine in the cytosol. Aminopeptidase, encoded by JKJGDJ_03846.
- Ala L asp L + H2O <-> L-Alanine + L-Aspartate in the cytosol. Aminopeptidase, encoded by JKJGDJ_03846.
- Ala-Gln + H2O <-> L-Alanine + L-Glutamine in the cytosol. Aminopeptidase, encoded by JKJGDJ_03846.
- H2O + H+ + Met L ala L C8H16N2O3S <-> L-Alanine + L-Methionine in the cytosol. Aminopeptidase, encoded by JKJGDJ_03846.
- Ala-L-Thr-L + H2O <-> L-Alanine + L-Threonine in the cytosol. Aminopeptidase, encoded by JKJGDJ_03846.
- L-alanylglycine + H2O <-> L-Alanine + Glycine in the cytosol. Aminopeptidase, encoded by JKJGDJ_03846.
- Ala L glu L + H2O <-> L-Alanine + L-Glutamate in the cytosol. Aminopeptidase, encoded by JKJGDJ_03846.
- Ala-Leu + H2O <-> L-Alanine + L-Leucine in the cytosol. Aminopeptidase, encoded by JKJGDJ_03846.
- Ala-His + H2O <-> L-Alanine + L-Histidine in the cytosol. Aminopeptidase, encoded by JKJGDJ_03846.
- Gly-Leu + H2O <-> Glycine + L-Leucine + H+ in the cytosol. Gly-Leu aminopeptidase, encoded by JKJGDJ_03846.
- Gly-Gln + H2O <-> L-Glutamine + Glycine in the cytosol. Aminopeptidase, encoded by JKJGDJ_03846.
- Gly glu L + H2O <-> L-Glutamate + Glycine in the cytosol. Aminopeptidase, encoded by JKJGDJ_03846.
- N2-Acetyl-L-ornithine + L-Glutamate <-> N-Acetyl-L-glutamate + Ornithine in the cytosol. Ornithine transacetylase (EC 2.3.1.35), encoded by JKJGDJ_04564.
- Gly-Met + H2O <-> Glycine + L-Methionine in the cytosol. Aminopeptidase, encoded by JKJGDJ_03846.
- Gly-Cys + H2O <-> L-Cysteine + Glycine + H+ in the cytosol. Gly-Cys aminopeptidase, encoded by JKJGDJ_03846.
- Gly-Phe + H2O <-> Glycine + L-Phenylalanine + H+ in the cytosol. Gly-Phe aminopeptidase, encoded by JKJGDJ_03846.
- Gly-Tyr + H2O <-> Glycine + L-Tyrosine + H+ in the cytosol. Gly-Try aminopeptidase, encoded by JKJGDJ_03846.
- H2O + L-Threonine O-3-phosphate <-> Phosphate + L-Threonine in the cytosol. Phospho-threonine phosphatase, encoded by JKJGDJ_03424.
- Gly pro L C7H12N2O3 + H2O -> Glycine + H+ + L-Proline in the cytosol. Aminopeptidase, encoded by JKJGDJ_03846.
- H2O + Proline-histidine-glutamine tripeptide -> L-Glutamate + L-Histidine + L-Proline in the cytosol. Aminopeptidase, encoded by JKJGDJ_03846.
- H2O + Lysine-glutamine-glycine tripeptide -> L-Glutamate + Glycine + L-Lysine in the cytosol. Aminopeptidase, encoded by JKJGDJ_03846.
- Glycine-glycine-glutamine tripeptide + H2O -> L-Glutamine + 2 Glycine in the cytosol. Aminopeptidase, encoded by JKJGDJ_03846.
- H2O + Serine-glutamine-glycine tripeptide -> L-Glutamate + Glycine + L-Serine in the cytosol. Aminopeptidase, encoded by JKJGDJ_03846.
- 2-Methylbutanoyl-CoA + Phosphate -> 2 methylbutanoyl p + CoA in the cytosol. 2 oxobutanoyl coa phosphotransacetylation, no gene assigned.
- 2 methylbutanoyl p + ADP -> 2 methyl butanoic acid + ATP in the cytosol. 2 methylbutanoyl p acyl kinase, encoded by JKJGDJ_03171.
- 2 methyl butanoic acid [cytosol] + H+ [cytosol] <-> 2 methyl butanoic acid [extracellular space] + H+ [extracellular space]. 2 methylbutanoic acid transport H symport, no gene assigned.
- L-Glutamate 5-semialdehyde + H2O + NAD+ -> L-Glutamate + 2 H+ + NADH in the cytosol. PUTA3 (EC 1.2.1.88, 1.5.1.12), encoded by JKJGDJ_03192.

Genes: JKJGDJ_03171, JKJGDJ_01715, JKJGDJ_03846, JKJGDJ_04564, JKJGDJ_03424, JKJGDJ_03192